# Metabolic pathways - Chryseobacterium sp. JV274 (part 4 of 6)
KEGG pathway chrj01100
Organism: Chryseobacterium sp. JV274 (Prokaryotes > Bacteria > Bacteroidota > Chryseobacterium)
Genes are placed on KEGG's reference pathway by orthology. The organism may not use every step.

Ornithine-ammonia cycle (module M00978, partly present):
Step 1: Ammonia <=> L-Glutamine. ATP + L-Glutamate + Ammonia <=> ADP + Orthophosphate + L-Glutamine (R00253, EC 6.3.1.2). Catalysed by glutamine synthetase: glnA (CHRYMOREF3P_3072).
Step 2: L-Glutamine <=> Carbamoyl phosphate. 2 ATP + L-Glutamine + HCO3- + H2O <=> 2 ADP + Orthophosphate + L-Glutamate + Carbamoyl phosphate (R00575, EC 6.3.5.5). Catalysed by carbamoyl-phosphate synthase large subunit: carB (CHRYMOREF3P_4644); carbamoyl-phosphate synthase small subunit: carA (CHRYMOREF3P_4643).
Step 3: Carbamoyl phosphate <=> L-Citrulline. Reaction R01398. No gene is listed for this step.
Step 4: L-Citrulline <=> N-(L-Arginino)succinate. Reaction R01954 (CHRYMOREF3P_4633), as in step 7 of module M00845.
Step 5: N-(L-Arginino)succinate <=> L-Arginine. Reaction R01086 (argH), as in step 8 of module M00845.
Step 6: L-Arginine <=> CO2 + Ammonia. Reaction R13308. No gene is listed for this step.

Phenylalanine biosynthesis, chorismate => phenylpyruvate => phenylalanine (module M00024, partly present):
Step 1: Chorismate <=> Prephenate (R01715, EC 5.4.99.5). Catalysed by chorismate mutase: CHRYMOREF3P_4880.
Step 2: Prephenate <=> Phenylpyruvate. Prephenate <=> Phenylpyruvate + H2O + CO2 (R01373, EC 4.2.1.51). Catalysed by prephenate dehydratase: pheA (CHRYMOREF3P_4546).
Step 3: Phenylpyruvate <=> L-Phenylalanine. L-Phenylalanine + 2-Oxoglutarate <=> Phenylpyruvate + L-Glutamate (R00694, EC 2.6.1.1, 2.6.1.9). Catalysed by aspartate aminotransferase: CHRYMOREF3P_0662, CHRYMOREF3P_2056, aatA; histidinol-phosphate aminotransferase: hisC.

Methionine degradation (module M00035, partly present):
Step 1: L-Methionine <=> S-Adenosyl-L-methionine. Orthophosphate + Diphosphate + S-Adenosyl-L-methionine <=> ATP + L-Methionine + H2O (R00177, EC 2.5.1.6). Catalysed by S-adenosylmethionine synthetase: metK (CHRYMOREF3P_2588).
Step 2: S-Adenosyl-L-methionine <=> S-Adenosyl-L-homocysteine. Reaction R04858. No gene is listed for this step.
Step 3: S-Adenosyl-L-homocysteine <=> L-Homocysteine. S-Adenosyl-L-homocysteine + H2O <=> Adenosine + L-Homocysteine (R00192, EC 3.13.2.1). Catalysed by adenosylhomocysteinase: ahcY (CHRYMOREF3P_1595).
Step 4: L-Serine + L-Homocysteine <=> L-Cystathionine. Reaction R01290 (CHRYMOREF3P_0622, CHRYMOREF3P_1705), as in step 1 of module M00338.

C1-unit interconversion, prokaryotes (module M00140, partly present):
Step 1: Tetrahydrofolate <=> 5,10-Methylenetetrahydrofolate. 5,10-Methylenetetrahydrofolate + Glycine + H2O <=> Tetrahydrofolate + L-Serine (R00945, EC 2.1.2.1). Catalysed by glycine hydroxymethyltransferase: glyA (CHRYMOREF3P_1899).
Step 2: 5,10-Methylenetetrahydrofolate <=> 5,10-Methenyltetrahydrofolate. 5,10-Methylenetetrahydrofolate + NADP+ <=> 5,10-Methenyltetrahydrofolate + NADPH (R01220, EC 1.5.1.5). Catalysed by methylenetetrahydrofolate dehydrogenase (NADP+) / methenyltetrahydrofolate cyclohydrolase: folD (CHRYMOREF3P_2654).
Step 3: 5,10-Methenyltetrahydrofolate <=> 10-Formyltetrahydrofolate. 5,10-Methenyltetrahydrofolate + H2O <=> 10-Formyltetrahydrofolate + H+ (R01655, EC 3.5.4.9). Catalysed by methylenetetrahydrofolate dehydrogenase (NADP+) / methenyltetrahydrofolate cyclohydrolase: folD.
Step 4: 10-Formyltetrahydrofolate <=> Tetrahydrofolate. Reaction R00943. No gene is listed for this step.

C4-dicarboxylic acid cycle, phosphoenolpyruvate carboxykinase type (module M00170, partly present):
Step 1: Phosphoenolpyruvate <=> Oxaloacetate. Orthophosphate + Oxaloacetate <=> H2O + Phosphoenolpyruvate + CO2 (R00345, EC 4.1.1.31). Catalysed by phosphoenolpyruvate carboxylase: CHRYMOREF3P_4593.
Step 2: Oxaloacetate <=> L-Aspartate. L-Aspartate + 2-Oxoglutarate <=> Oxaloacetate + L-Glutamate (R00355, EC 2.6.1.1). Catalysed by aspartate aminotransferase: CHRYMOREF3P_0662, CHRYMOREF3P_2056, aatA.
Step 3: L-Aspartate <=> Oxaloacetate. Reaction R00355 (CHRYMOREF3P_0662, CHRYMOREF3P_2056, aatA), as in step 2 of module M00170.
Step 4: Oxaloacetate <=> Phosphoenolpyruvate. Reaction R00341 (pckA, pck), as in step 1 of module M00003.

Assimilatory sulfate reduction, sulfate => H2S (module M00176, partly present):
Step 1: Sulfate <=> Adenylyl sulfate. ATP + Sulfate <=> Diphosphate + Adenylyl sulfate (R00529, EC 2.7.7.4). Catalysed by sulfate adenylyltransferase subunit 1: cysN (CHRYMOREF3P_0529); sulfate adenylyltransferase subunit 2: cysD (CHRYMOREF3P_0528).
Step 2: Adenylyl sulfate <=> 3'-Phosphoadenylyl sulfate. Reaction R00509. No gene is listed for this step.
Step 3: 3'-Phosphoadenylyl sulfate <=> Sulfite. Thioredoxin + 3'-Phosphoadenylyl sulfate <=> Thioredoxin disulfide + Sulfite + Adenosine 3',5'-bisphosphate (R02021, EC 1.8.4.8). Catalysed by phosphoadenosine phosphosulfate reductase: CHRYMOREF3P_0527.
Step 4: Sulfite <=> Hydrogen sulfide. Hydrogen sulfide + 3 NADP+ + 3 H2O <=> Sulfite + 3 NADPH + 3 H+ (R00858, EC 1.8.1.2). Catalysed by sulfite reductase (NADPH) flavoprotein alpha-component: CHRYMOREF3P_0533; sulfite reductase (NADPH) hemoprotein beta-component: cysI (CHRYMOREF3P_0534).

Isoleucine biosynthesis, pyruvate => 2-oxobutanoate (module M00535, partly present):
Step 1: Pyruvate <=> (R)-2-Methylmalate. Reaction R07399. No gene is listed for this step.
Step 2: (R)-2-Methylmalate <=> 2-Methylmaleate. (R)-2-Methylmalate <=> 2-Methylmaleate + H2O (R03896, EC 4.2.1.35). Catalysed by 3-isopropylmalate/(R)-2-methylmalate dehydratase large subunit: leuC; 3-isopropylmalate/(R)-2-methylmalate dehydratase small subunit: leuD.
Step 3: 2-Methylmaleate <=> D-erythro-3-Methylmalate. 2-Methylmaleate + H2O <=> D-erythro-3-Methylmalate (R03898, EC 4.2.1.35). Catalysed by 3-isopropylmalate/(R)-2-methylmalate dehydratase large subunit: leuC; 3-isopropylmalate/(R)-2-methylmalate dehydratase small subunit: leuD.
Step 4: D-erythro-3-Methylmalate <=> 2-Oxobutanoate. 2-Oxobutanoate + CO2 + NADH + H+ <=> D-erythro-3-Methylmalate + NAD+ (R00994, EC 1.1.1.85). Catalysed by 3-isopropylmalate dehydrogenase: leuB.

Hydroxyproline degradation, trans-4-hydroxy-L-proline => 2-oxoglutarate (module M00948, partly present):
Step 1: Hydroxyproline <=> cis-4-Hydroxy-D-proline (R03296, EC 5.1.1.8). Catalysed by 4-hydroxyproline epimerase: CHRYMOREF3P_0521.
Step 2: cis-4-Hydroxy-D-proline <=> 1-Pyrroline-4-hydroxy-2-carboxylate. Reaction R11428. No gene is listed for this step.
Step 3: 1-Pyrroline-4-hydroxy-2-carboxylate <=> 2,5-Dioxopentanoate. 1-Pyrroline-4-hydroxy-2-carboxylate + H2O <=> 2,5-Dioxopentanoate + Ammonia (R02280, EC 3.5.4.22). Catalysed by 1-pyrroline-4-hydroxy-2-carboxylate deaminase: CHRYMOREF3P_0519.
Step 4: 2,5-Dioxopentanoate <=> 2-Oxoglutarate. 2,5-Dioxopentanoate + NADP+ + H2O <=> 2-Oxoglutarate + NADPH + H+ (R00264, EC 1.2.1.26, 1.2.1.3). Catalysed by aldehyde dehydrogenase (NAD+): aldH (CHRYMOREF3P_0745), mdlD (CHRYMOREF3P_1489), ald (CHRYMOREF3P_4856); 2,5-dioxopentanoate dehydrogenase: CHRYMOREF3P_0520.

Thiamine salvage pathway, HMP/HET => TMP (module M00899, partly present):
Step 1: 5-(2-Hydroxyethyl)-4-methylthiazole <=> 4-Methyl-5-(2-phosphooxyethyl)thiazole. Reaction R04448. No gene is listed for this step.
Step 2: New starting compound: 4-Amino-5-hydroxymethyl-2-methylpyrimidine <=> 4-Amino-2-methyl-5-(phosphooxymethyl)pyrimidine. ATP + 4-Amino-5-hydroxymethyl-2-methylpyrimidine <=> ADP + 4-Amino-2-methyl-5-(phosphooxymethyl)pyrimidine (R03471, EC 2.7.1.49). Catalysed by hydroxymethylpyrimidine/phosphomethylpyrimidine kinase: CHRYMOREF3P_2617.
Step 3: 4-Amino-2-methyl-5-(phosphooxymethyl)pyrimidine <=> 4-Amino-5-hydroxymethyl-2-methylpyrimidine diphosphate. Reaction R04509 (CHRYMOREF3P_2617), as in step 7 of module M00127.
Step 4: 4-Amino-5-hydroxymethyl-2-methylpyrimidine diphosphate + 4-Methyl-5-(2-phosphooxyethyl)thiazole <=> Thiamin monophosphate. 4-Amino-5-hydroxymethyl-2-methylpyrimidine diphosphate + 4-Methyl-5-(2-phosphooxyethyl)thiazole <=> Diphosphate + Thiamin monophosphate (R03223, EC 2.5.1.3). Catalysed by thiamine-phosphate pyrophosphorylase: thiE, CHRYMOREF3P_2618.

UDP-MurNAc biosynthesis, anhMurNAc => UDP-MurNAc (module M00996, partly present):
Step 1: 1,6-Anhydro-N-acetyl-beta-muramate <=> N-Acetylmuramic acid 6-phosphate. ATP + 1,6-Anhydro-N-acetyl-beta-muramate + H2O <=> ADP + N-Acetylmuramic acid 6-phosphate (R12755, EC 2.7.1.170). Catalysed by anhydro-N-acetylmuramic acid kinase: CHRYMOREF3P_1492.
Step 2: N-Acetylmuramic acid 6-phosphate <=> N-Acetylmuramate. Reaction R11785. No gene is listed for this step.
Step 3: N-Acetylmuramate <=> N-Acetylmuramic acid alpha-1-phosphate. N-Acetylmuramate + ATP <=> N-Acetylmuramic acid alpha-1-phosphate + ADP (R11024, EC 2.7.1.221). Catalysed by N-acetylmuramate 1-kinase: CHRYMOREF3P_3174.
Step 4: N-Acetylmuramic acid alpha-1-phosphate <=> UDP-N-acetylmuramate. N-Acetylmuramic acid alpha-1-phosphate + UTP <=> UDP-N-acetylmuramate + Diphosphate (R11025, EC 2.7.7.99). Catalysed by N-acetyl-alpha-D-muramate 1-phosphate uridylyltransferase: CHRYMOREF3P_3171.

Serine biosynthesis, glycerate-3P => serine (module M00020, partly present):
Step 1: 3-Phospho-D-glycerate <=> 3-Phosphonooxypyruvate. 3-Phospho-D-glycerate + NAD+ <=> 3-Phosphonooxypyruvate + NADH + H+ (R01513, EC 1.1.1.95). Catalysed by D-3-phosphoglycerate dehydrogenase / 2-oxoglutarate reductase: CHRYMOREF3P_2598, CHRYMOREF3P_4537, CHRYMOREF3P_4904.
Step 2: 3-Phosphonooxypyruvate <=> O-Phospho-L-serine. O-Phospho-L-serine + 2-Oxoglutarate <=> 3-Phosphonooxypyruvate + L-Glutamate (R04173, EC 2.6.1.52). Catalysed by phosphoserine aminotransferase: serC (CHRYMOREF3P_4905).
Step 3: O-Phospho-L-serine <=> L-Serine. Reaction R00582. No gene is listed for this step.

Propanoyl-CoA metabolism, propanoyl-CoA => succinyl-CoA (module M00741, partly present):
Step 1: Propanoyl-CoA <=> (S)-Methylmalonyl-CoA. Reaction R01859. No gene is listed for this step.
Step 2: (S)-Methylmalonyl-CoA <=> (R)-Methylmalonyl-CoA. (R)-Methylmalonyl-CoA <=> (S)-Methylmalonyl-CoA (R02765, EC 5.1.99.1). Catalysed by methylmalonyl-CoA/ethylmalonyl-CoA epimerase: CHRYMOREF3P_3662.
Step 3: (R)-Methylmalonyl-CoA <=> Succinyl-CoA (R00833, EC 5.4.99.2). Catalysed by methylmalonyl-CoA mutase: CHRYMOREF3P_0714, yliK (CHRYMOREF3P_2674).

Glycogen degradation, glycogen => glucose-6P (module M00855, partly present):
Step 1: Starch <=> D-Glucose 1-phosphate. Starch + Orthophosphate <=> Amylose + D-Glucose 1-phosphate (R02111, EC 2.4.1.1). Catalysed by glycogen phosphorylase: CHRYMOREF3P_3757; 4-alpha-glucanotransferase: CHRYMOREF3P_3446.
Step 2: D-Glucose 1-phosphate <=> D-Glucose 6-phosphate (R08639, EC 5.4.2.2). Catalysed by phosphoglucomutase: pgcA (CHRYMOREF3P_0664).

Guanine ribonucleotide degradation, GMP => Urate (module M00959, partly present):
Step 1: GMP <=> Guanosine. GMP + H2O <=> Guanosine + Orthophosphate (R01227, EC 3.1.3.5). Catalysed by 5'-nucleotidase: CHRYMOREF3P_2140, CHRYMOREF3P_3737; 5'/3'-nucleotidase: surE.
Step 2: Guanosine <=> Guanine. Guanosine + Orthophosphate <=> Guanine + alpha-D-Ribose 1-phosphate (R02147, EC 2.4.2.1). Catalysed by purine-nucleoside phosphorylase: punA; purine-nucleoside phosphorylase: deoD.
Step 3: Guanine <=> Xanthine. Reaction R01676. No gene is listed for this step.
Step 4: Xanthine <=> Urate. Reaction R02103 or R02107. No gene is listed for this step.

GDP-Man biosynthesis, Man => GDP-Man (module M01015, partly present):
Step 1: D-Mannose <=> D-Mannose 6-phosphate. Reaction R01326. No gene is listed for this step.
Step 2: D-Mannose 6-phosphate <=> D-Mannose 1-phosphate (R01818, EC 5.4.2.8). Catalysed by phosphomannomutase: CHRYMOREF3P_2831.
Step 3: D-Mannose 1-phosphate <=> GDP-mannose. GTP + D-Mannose 1-phosphate <=> Diphosphate + GDP-mannose (R00885, EC 2.7.7.13). Catalysed by mannose-1-phosphate guanylyltransferase: CHRYMOREF3P_2924.

Further reactions:
* (S)-3-Hydroxyhexadecanoyl-CoA <=> 3-Oxopalmitoyl-CoA. (S)-3-Hydroxyhexadecanoyl-CoA + NAD+ <=> 3-Oxopalmitoyl-CoA + NADH + H+ (R04737, EC 1.1.1.35). Catalysed by 3-hydroxyacyl-CoA dehydrogenase: fadN (CHRYMOREF3P_0267).
* 3-Oxopalmitoyl-CoA <=> Tetradecanoyl-CoA + Acetyl-CoA. Tetradecanoyl-CoA + Acetyl-CoA <=> CoA + 3-Oxopalmitoyl-CoA (R03991, EC 2.3.1.16). Catalysed by acetyl-CoA acyltransferase: fadA.
* (S)-3-Hydroxytetradecanoyl-CoA <=> 3-Oxotetradecanoyl-CoA. (S)-3-Hydroxytetradecanoyl-CoA + NAD+ <=> 3-Oxotetradecanoyl-CoA + NADH (R04739, EC 1.1.1.35). Catalysed by 3-hydroxyacyl-CoA dehydrogenase: fadN.
* 3-Oxotetradecanoyl-CoA <=> Lauroyl-CoA + Acetyl-CoA. Lauroyl-CoA + Acetyl-CoA <=> CoA + 3-Oxotetradecanoyl-CoA (R03858, EC 2.3.1.16). Catalysed by acetyl-CoA acyltransferase: fadA.
* (S)-3-Hydroxydodecanoyl-CoA <=> 3-Oxododecanoyl-CoA. (S)-3-Hydroxydodecanoyl-CoA + NAD+ <=> 3-Oxododecanoyl-CoA + NADH + H+ (R04741, EC 1.1.1.35). Catalysed by 3-hydroxyacyl-CoA dehydrogenase: fadN.
* 3-Oxododecanoyl-CoA <=> Decanoyl-CoA + Acetyl-CoA. Decanoyl-CoA + Acetyl-CoA <=> CoA + 3-Oxododecanoyl-CoA (R04742, EC 2.3.1.16). Catalysed by acetyl-CoA acyltransferase: fadA.
* (S)-Hydroxydecanoyl-CoA <=> 3-Oxodecanoyl-CoA. (S)-Hydroxydecanoyl-CoA + NAD+ <=> 3-Oxodecanoyl-CoA + NADH + H+ (R04743, EC 1.1.1.35). Catalysed by 3-hydroxyacyl-CoA dehydrogenase: fadN.
* 3-Oxodecanoyl-CoA <=> Octanoyl-CoA + Acetyl-CoA. Octanoyl-CoA + Acetyl-CoA <=> CoA + 3-Oxodecanoyl-CoA (R03778, EC 2.3.1.16). Catalysed by acetyl-CoA acyltransferase: fadA.
* (S)-3-Hydroxyoctanoyl-CoA <=> 3-Oxooctanoyl-CoA. (S)-3-Hydroxyoctanoyl-CoA + NAD+ <=> 3-Oxooctanoyl-CoA + NADH + H+ (R04745, EC 1.1.1.35). Catalysed by 3-hydroxyacyl-CoA dehydrogenase: fadN.
* 3-Oxooctanoyl-CoA <=> Hexanoyl-CoA + Acetyl-CoA. Hexanoyl-CoA + Acetyl-CoA <=> CoA + 3-Oxooctanoyl-CoA (R04747, EC 2.3.1.16). Catalysed by acetyl-CoA acyltransferase: fadA.
* (S)-Hydroxyhexanoyl-CoA <=> 3-Oxohexanoyl-CoA. (S)-Hydroxyhexanoyl-CoA + NAD+ <=> 3-Oxohexanoyl-CoA + NADH + H+ (R04748, EC 1.1.1.35). Catalysed by 3-hydroxyacyl-CoA dehydrogenase: fadN.
* 3-Oxohexanoyl-CoA <=> Butanoyl-CoA + Acetyl-CoA. Acetyl-CoA + Butanoyl-CoA <=> CoA + 3-Oxohexanoyl-CoA (R01177, EC 2.3.1.16, 2.3.1.9). Catalysed by acetyl-CoA C-acetyltransferase: phaA, CHRYMOREF3P_3116; acetyl-CoA acyltransferase: fadA.
* Crotonoyl-CoA <=> (S)-3-Hydroxybutanoyl-CoA. (S)-3-Hydroxybutanoyl-CoA <=> Crotonoyl-CoA + H2O (R03026, EC 4.2.1.150). Catalysed by short-chain-enoyl-CoA hydratase: CHRYMOREF3P_2591, crt (CHRYMOREF3P_4851).
* (S)-3-Hydroxybutanoyl-CoA <=> Acetoacetyl-CoA. (S)-3-Hydroxybutanoyl-CoA + NAD+ <=> Acetoacetyl-CoA + NADH + H+ (R01975, EC 1.1.1.35). Catalysed by 3-hydroxyacyl-CoA dehydrogenase: fadN.
* 2-Hydroxymuconate <=> gamma-Oxalocrotonate (R03966, EC 5.3.2.6). Catalysed by 4-oxalocrotonate tautomerase: CHRYMOREF3P_0965.
* 2-Hydroxy-5-methyl-cis,cis-muconate <=> 2-Oxo-5-methyl-cis-muconate (R05389, EC 5.3.2.6). Catalysed by 4-oxalocrotonate tautomerase: CHRYMOREF3P_0965.
* 3-Oxo-OPC8-CoA <=> OPC6-CoA. OPC6-CoA + Acetyl-CoA <=> CoA + 3-Oxo-OPC8-CoA (R07891, EC 2.3.1.16). Catalysed by acetyl-CoA acyltransferase: fadA.
* 3-Oxo-OPC6-CoA <=> OPC4-CoA. OPC4-CoA + Acetyl-CoA <=> CoA + 3-Oxo-OPC6-CoA (R07895, EC 2.3.1.16). Catalysed by acetyl-CoA acyltransferase: fadA.
* 3-Oxo-OPC4-CoA <=> (+)-7-Isojasmonic acid CoA. (+)-7-Isojasmonic acid CoA + Acetyl-CoA <=> CoA + 3-Oxo-OPC4-CoA (R07899, EC 2.3.1.16). Catalysed by acetyl-CoA acyltransferase: fadA.
* (2S)-Ethylmalonyl-CoA <=> (2R)-Ethylmalonyl-CoA (R09979, EC 5.1.99.1). Catalysed by methylmalonyl-CoA/ethylmalonyl-CoA epimerase: CHRYMOREF3P_3662.
* 2-Oxoglutarate <=> L-Glutamate. L-Glutamate + NADP+ + H2O <=> 2-Oxoglutarate + Ammonia + NADPH + H+ (R00248, EC 1.4.1.4). Catalysed by glutamate dehydrogenase (NADP+): gdhA (CHRYMOREF3P_3022).
* D-Erythrose 4-phosphate + Glycerone phosphate <=> Sedoheptulose 1,7-bisphosphate. Sedoheptulose 1,7-bisphosphate <=> Glycerone phosphate + D-Erythrose 4-phosphate (R01829, EC 4.1.2.13). Catalysed by fructose-bisphosphate aldolase, class II: fbaA.
* 5'-Methylthioadenosine <=> 5-Methylthio-D-ribose. 5'-Methylthioadenosine + H2O <=> Adenine + 5-Methylthio-D-ribose (R01401, EC 3.2.2.9). Catalysed by adenosylhomocysteine nucleosidase: CHRYMOREF3P_0456.
* 5-Oxopentanoate <=> Glutarate. 5-Oxopentanoate + NAD+ + H2O <=> Glutarate + NADH + H+ (R02401, EC 1.2.1.20). Catalysed by succinate-semialdehyde dehydrogenase / glutarate-semialdehyde dehydrogenase: gabD (CHRYMOREF3P_2352).
* (S)-2-Hydroxyglutarate <=> 2-Oxoglutarate. (S)-2-Hydroxyglutarate + Quinone <=> 2-Oxoglutarate + Hydroquinone (R12217, EC 1.1.5.13). Catalysed by (S)-2-hydroxyglutarate dehydrogenase: lhgD (CHRYMOREF3P_1893).
* Glutaryl-CoA <=> Crotonoyl-CoA. Glutaryl-CoA + Electron-transferring flavoprotein <=> Crotonoyl-CoA + Reduced electron-transferring flavoprotein + CO2 (R02488, EC 1.3.8.6). Catalysed by glutaryl-CoA dehydrogenase: CHRYMOREF3P_2649, CHRYMOREF3P_4923.
* L-Lysine <=> D-Lysine (R00460, EC 5.1.1.10). Catalysed by amino-acid racemase: ygeA (CHRYMOREF3P_0555).
* L-2-Aminoadipate 6-semialdehyde <=> L-2-Aminoadipate (R13037). Catalysed by L-aminoadipate-semialdehyde dehydrogenase: CHRYMOREF3P_0297.
* Hydroxypyruvate <=> D-Glycerate. D-Glycerate + NAD+ <=> Hydroxypyruvate + NADH + H+ (R01388, EC 1.1.1.26). Catalysed by glyoxylate reductase: gyaR (CHRYMOREF3P_1046).
* 2-Phosphoglycolate <=> Glycolate. 2-Phosphoglycolate + H2O <=> Glycolate + Orthophosphate (R01334, EC 3.1.3.18). Catalysed by phosphoglycolate phosphatase: CHRYMOREF3P_0868.
* Uridine <=> alpha-D-Ribose 1-phosphate. Uridine + Orthophosphate <=> Uracil + alpha-D-Ribose 1-phosphate (R01876, EC 2.4.2.3). Catalysed by uridine phosphorylase: CHRYMOREF3P_0008.
* 2-Methoxy-6-all-trans-polyprenyl-1,4-benzoquinol <=> 5-Methoxy-2-methyl-3-(all-trans-polyprenyl)benzene-1,4-diol. S-Adenosyl-L-methionine + 2-Methoxy-6-all-trans-polyprenyl-1,4-benzoquinol <=> S-Adenosyl-L-homocysteine + 5-Methoxy-2-methyl-3-(all-trans-polyprenyl)benzene-1,4-diol (R09737, EC 2.1.1.201). Catalysed by demethylmenaquinone methyltransferase / 2-methoxy-6-polyprenyl-1,4-benzoquinol methylase: menG.
* D-Xylulose <=> D-Xylulose 5-phosphate. ATP + D-Xylulose <=> ADP + D-Xylulose 5-phosphate (R01639, EC 2.7.1.17). Catalysed by xylulokinase: CHRYMOREF3P_1144.
* Cob(II)yrinate a,c diamide <=> Adenosyl cobyrinate a,c diamide. 2 ATP + 2 Cob(II)yrinate a,c diamide + [Reduced NADPH---hemoprotein reductase] <=> 2 Triphosphate + 2 Adenosyl cobyrinate a,c diamide + [Oxidized NADPH---hemoprotein reductase] (R12184, EC 2.5.1.17). Catalysed by cob(I)alamin adenosyltransferase: yvqK (CHRYMOREF3P_1843).
* Dimethylbenzimidazole <=> N1-(5-Phospho-alpha-D-ribosyl)-5,6-dimethylbenzimidazole. Nicotinate D-ribonucleotide + Dimethylbenzimidazole <=> Nicotinate + N1-(5-Phospho-alpha-D-ribosyl)-5,6-dimethylbenzimidazole + H+ (R04148, EC 2.4.2.21). Catalysed by nicotinate-nucleotide--dimethylbenzimidazole phosphoribosyltransferase: cobT (CHRYMOREF3P_4278).
* N1-(5-Phospho-alpha-D-ribosyl)-5,6-dimethylbenzimidazole <=> alpha-Ribazole. N1-(5-Phospho-alpha-D-ribosyl)-5,6-dimethylbenzimidazole + H2O <=> alpha-Ribazole + Orthophosphate (R04594, EC 3.1.3.73). Catalysed by alpha-ribazole phosphatase: CHRYMOREF3P_4281.
* Adenosine-GDP-cobinamide + alpha-Ribazole <=> Cobamide coenzyme. Cobamide coenzyme + GMP <=> Adenosine-GDP-cobinamide + alpha-Ribazole (R05223, EC 2.7.8.26). Catalysed by adenosylcobinamide-GDP ribazoletransferase: cobS (CHRYMOREF3P_4280).
* 3,4-Dihydroxy-L-phenylalanine <=> 4,5-seco-Dopa. 3,4-Dihydroxy-L-phenylalanine + Oxygen <=> 4,5-seco-Dopa (R08836, EC 1.13.11.-). Catalysed by 4,5-DOPA dioxygenase extradiol: ygiD (CHRYMOREF3P_3579).
* Coproporphyrin III <=> Fe-coproporphyrin III. Fe-coproporphyrin III + 2 H+ <=> Coproporphyrin III + Fe2+ (R11329, EC 4.99.1.9). Catalysed by protoporphyrin/coproporphyrin ferrochelatase: hemH.
* L-Leucine <=> 4-Methyl-2-oxopentanoate. L-Leucine + 2-Oxoglutarate <=> 4-Methyl-2-oxopentanoate + L-Glutamate (R01090, EC 2.6.1.42). Catalysed by branched-chain amino acid aminotransferase: ilvE.
* 4-Methyl-2-oxopentanoate + Thiamin diphosphate <=> 3-Methyl-1-hydroxybutyl-ThPP + CO2 (R07601, EC 1.2.4.4). Catalysed by 2-oxoisovalerate dehydrogenase E1 component: CHRYMOREF3P_4379.
* 3-Methyl-1-hydroxybutyl-ThPP + Enzyme N6-(lipoyl)lysine <=> [Dihydrolipoyllysine-residue (2-methylpropanoyl)transferase] S-(3-methylbutanoyl)dihydrolipoyllysine + Thiamin diphosphate (R07602, EC 1.2.4.4). Catalysed by 2-oxoisovalerate dehydrogenase E1 component: CHRYMOREF3P_4379.
* 3-Methylcrotonyl-CoA <=> 3-Methylglutaconyl-CoA. ATP + 3-Methylcrotonyl-CoA + HCO3- <=> ADP + Orthophosphate + 3-Methylglutaconyl-CoA (R04138, EC 6.4.1.4). Catalysed by 3-methylcrotonyl-CoA carboxylase beta subunit: CHRYMOREF3P_3569.
* (S)-3-Hydroxy-3-methylglutaryl-CoA <=> Acetoacetate. (S)-3-Hydroxy-3-methylglutaryl-CoA <=> Acetyl-CoA + Acetoacetate (R01360, EC 4.1.3.4). Catalysed by hydroxymethylglutaryl-CoA lyase: CHRYMOREF3P_2974.
* Coenzyme M 7-mercaptoheptanoylthreonine-phosphate heterodisulfide <=> Coenzyme B + Coenzyme M. Coenzyme M 7-mercaptoheptanoylthreonine-phosphate heterodisulfide + Dihydromethanophenazine <=> Coenzyme B + Coenzyme M + Methanophenazine (R04540, EC 1.8.98.1). Catalysed by heterodisulfide reductase subunit D: CHRYMOREF3P_2641.
* Anthraniloyl-CoA <=> 2-Methylquinolin-4-ol. Anthraniloyl-CoA + 2 Malonyl-CoA <=> 2-Methylquinolin-4-ol + 3 CO2 + 3 CoA (R12049, EC 2.3.1.-). Catalysed by acyl carrier protein: CHRYMOREF3P_1402, acpP (CHRYMOREF3P_2347), CHRYMOREF3P_2550, CHRYMOREF3P_2564, CHRYMOREF3P_3224.
* Indoleglycerol phosphate <=> Indole. Indoleglycerol phosphate <=> Indole + D-Glyceraldehyde 3-phosphate (R02340, EC 4.2.1.20). Catalysed by tryptophan synthase alpha chain: trpA; tryptophan synthase beta chain: trpB.
* Nitrite <=> Nitric oxide. Nitric oxide + H2O + Ferricytochrome c <=> Nitrite + Ferrocytochrome c + H+ (R00783, EC 1.7.2.1). Catalysed by nitrite reductase (NO-forming): CHRYMOREF3P_4188, nirK (CHRYMOREF3P_4783).
* Nitrite <=> Nitric oxide. Nitric oxide + H2O + Oxidized azurin <=> Nitrite + Reduced azurin + H+ (R00785, EC 1.7.2.1). Catalysed by nitrite reductase (NO-forming): CHRYMOREF3P_4188, nirK.
* Nitric oxide <=> Nitrous oxide. 2 Nitric oxide + 2 Ferrocytochrome c + 2 H+ <=> Nitrous oxide + 2 Ferricytochrome c + H2O (R00294, EC 1.7.2.5). Catalysed by nitric oxide reductase subunit B: norB (CHRYMOREF3P_4195), CHRYMOREF3P_4778.
* Acetate <=> Acetyl-CoA. ATP + Acetate + CoA <=> AMP + Diphosphate + Acetyl-CoA (R00235, EC 6.2.1.1). Catalysed by acetyl-CoA synthetase: acs (CHRYMOREF3P_4623).
* L-Gulonate <=> L-Gulono-1,4-lactone. L-Gulono-1,4-lactone + H2O <=> L-Gulonate (R02933, EC 3.1.1.17). Catalysed by gluconolactonase: CHRYMOREF3P_4418.
* 5,10-Methylenetetrahydrofolate <=> 5-Methyltetrahydrofolate. 5-Methyltetrahydrofolate + NAD+ <=> 5,10-Methylenetetrahydrofolate + NADH + H+ (R07168, EC 1.5.1.54). Catalysed by methylenetetrahydrofolate reductase (NADH): CHRYMOREF3P_3433.
* 2-Oxo-3-hydroxy-4-phosphobutanoate <=> O-Phospho-4-hydroxy-L-threonine. O-Phospho-4-hydroxy-L-threonine + 2-Oxoglutarate <=> 2-Oxo-3-hydroxy-4-phosphobutanoate + L-Glutamate (R05085, EC 2.6.1.52). Catalysed by phosphoserine aminotransferase: serC.
* 3-Amino-2-oxopropyl phosphate <=> Pyridoxine phosphate. 3-Amino-2-oxopropyl phosphate + 1-Deoxy-D-xylulose 5-phosphate <=> Pyridoxine phosphate + Orthophosphate + 2 H2O (R05838, EC 2.6.99.2). Catalysed by pyridoxine 5-phosphate synthase: pdxJ (CHRYMOREF3P_1627).
* Pyridoxine phosphate <=> Pyridoxal phosphate. Pyridoxine phosphate + Oxygen <=> Hydrogen peroxide + Pyridoxal phosphate (R00278, EC 1.4.3.5). Catalysed by pyridoxamine 5'-phosphate oxidase: pdxH (CHRYMOREF3P_1978).
* D-Glyceraldehyde 3-phosphate <=> 3-Phospho-D-glycerate. D-Glyceraldehyde 3-phosphate + NADP+ + H2O <=> 3-Phospho-D-glycerate + NADPH + H+ (R01058, EC 1.2.1.9). Catalysed by glyceraldehyde-3-phosphate dehydrogenase (NADP+): gapN (CHRYMOREF3P_1040).
* L-Lysine <=> Cadaverine. L-Lysine <=> Cadaverine + CO2 (R00462, EC 4.1.1.18). Catalysed by lysine decarboxylase: CHRYMOREF3P_0461.
* Thiamin monophosphate <=> Thiamine. Thiamin monophosphate + H2O <=> Thiamine + Orthophosphate (R02135, EC 3.1.3.1, 3.1.3.100). Catalysed by alkaline phosphatase: CHRYMOREF3P_0553, CHRYMOREF3P_2500; ribosome biogenesis GTPase / thiamine phosphate phosphatase: rsgA (CHRYMOREF3P_4881).
* Thiamine <=> Thiamin diphosphate. ATP + Thiamine <=> AMP + Thiamin diphosphate (R00619, EC 2.7.6.2). Catalysed by thiamine pyrophosphokinase: CHRYMOREF3P_1842.
* 2-trans,6-trans-Farnesal <=> Farnesoic acid. 2-trans,6-trans-Farnesal + NAD+ + H2O <=> Farnesoic acid + NADH + H+ (R08146, EC 1.2.1.3). Catalysed by aldehyde dehydrogenase (NAD+): aldH, mdlD, ald.
* Carbamoyl phosphate <=> N-Carbamoyl-L-aspartate. Carbamoyl phosphate + L-Aspartate <=> Orthophosphate + N-Carbamoyl-L-aspartate (R01397, EC 2.1.3.2). Catalysed by aspartate carbamoyltransferase catalytic subunit: pyrB (CHRYMOREF3P_4642).
* N-Carbamoyl-L-aspartate <=> (S)-Dihydroorotate. (S)-Dihydroorotate + H2O <=> N-Carbamoyl-L-aspartate (R01993, EC 3.5.2.3). Catalysed by dihydroorotase: CHRYMOREF3P_3469.
* (S)-Dihydroorotate <=> Orotate. (S)-Dihydroorotate + Quinone <=> Orotate + Hydroquinone (R01868, EC 1.3.5.2). Catalysed by dihydroorotate dehydrogenase: pyrD (CHRYMOREF3P_3107).
* Orotate + 5-Phospho-alpha-D-ribose 1-diphosphate <=> Orotidine 5'-phosphate. Orotidine 5'-phosphate + Diphosphate <=> Orotate + 5-Phospho-alpha-D-ribose 1-diphosphate (R01870, EC 2.4.2.10). Catalysed by uridine monophosphate synthetase: pyrE (CHRYMOREF3P_2125).
* Orotidine 5'-phosphate <=> UMP. Orotidine 5'-phosphate <=> UMP + CO2 (R00965, EC 4.1.1.23). Catalysed by uridine monophosphate synthetase: pyrE.
* L-Threonine <=> 2-Oxobutanoate. L-Threonine <=> 2-Oxobutanoate + Ammonia (R00996, EC 4.3.1.19). Catalysed by threonine dehydratase: ilvA (CHRYMOREF3P_4335).
* (Gal)1 (GlcNAc)2 (S)1 <=> (Gal)1 (GlcNAc)1 (S)1. G13074 + H2O <=> G01391 + N-Acetyl-D-glucosamine (R07809, EC 3.2.1.52). Catalysed by hexosaminidase: CHRYMOREF3P_4435.
* (Gal)1 (GlcNAc)2 (S)2 <=> (Gal)1 (GlcNAc)1 (S)1. G13073 + H2O <=> G01391 + N-Acetyl-D-glucosamine 6-sulfate (R07810, EC 3.2.1.52). Catalysed by hexosaminidase: CHRYMOREF3P_4435.
* S-Adenosyl-L-homocysteine <=> S-Ribosyl-L-homocysteine. S-Adenosyl-L-homocysteine + H2O <=> S-Ribosyl-L-homocysteine + Adenine (R00194, EC 3.2.2.9). Catalysed by adenosylhomocysteine nucleosidase: CHRYMOREF3P_0456.
* 7,8-Dihydroneopterin 3'-triphosphate <=> 6-Pyruvoyltetrahydropterin. 7,8-Dihydroneopterin 3'-triphosphate <=> 6-Pyruvoyltetrahydropterin + Triphosphate (R04286, EC 4.2.3.12). Catalysed by 6-pyruvoyltetrahydropterin/6-carboxytetrahydropterin synthase: CHRYMOREF3P_2021.
* (2R)-3-Sulfolactate <=> 3-Sulfopyruvate. (2R)-3-Sulfolactate + NAD+ <=> 3-Sulfopyruvate + NADH + H+ (R07136, EC 1.1.1.37). Catalysed by malate dehydrogenase: mdh.
* N-Acetylornithine <=> L-Ornithine. N-Acetylornithine + H2O <=> Acetate + L-Ornithine (R00669, EC 3.5.1.16). Catalysed by acetylornithine deacetylase: CHRYMOREF3P_4638.
* L-Arginine <=> L-Ornithine + Urea. L-Arginine + H2O <=> L-Ornithine + Urea (R00551, EC 3.5.3.1). Catalysed by arginase: CHRYMOREF3P_0782.
* D-Glucuronate <=> D-Fructuronate (R01482, EC 5.3.1.12). Catalysed by glucuronate isomerase: uxaC.
* 3-Oxopropanoate <=> Acetyl-CoA. 3-Oxopropanoate + CoA + NAD+ <=> Acetyl-CoA + CO2 + NADH + H+ (R00705, EC 1.2.1.18, 1.2.1.27). Catalysed by malonate-semialdehyde dehydrogenase (acetylating) / methylmalonate-semialdehyde dehydrogenase: mmsA (CHRYMOREF3P_4847).
* 3-Oxopropanoate <=> Acetyl-CoA. 3-Oxopropanoate + CoA + NADP+ <=> Acetyl-CoA + CO2 + NADPH + H+ (R00706, EC 1.2.1.18). Catalysed by malonate-semialdehyde dehydrogenase (acetylating) / methylmalonate-semialdehyde dehydrogenase: mmsA.
* 5-Carboxymethyl-2-hydroxymuconate <=> 5-Carboxy-2-oxohept-3-enedioate (R04379, EC 5.3.3.10). Catalysed by 5-carboxymethyl-2-hydroxymuconate isomerase: CHRYMOREF3P_2255.
* L-Serine <=> Pyruvate. L-Serine <=> Pyruvate + Ammonia (R00220, EC 4.3.1.17, 4.3.1.19). Catalysed by L-serine dehydratase: sdaA (CHRYMOREF3P_4297); threonine dehydratase: ilvA.
* 3-Aminopropanal <=> beta-Alanine. 3-Aminopropanal + NAD+ + H2O <=> beta-Alanine + NADH + H+ (R00904, EC 1.2.1.3). Catalysed by aldehyde dehydrogenase (NAD+): aldH, mdlD, ald.
* 8-Amino-7-(carboxyamino)nonanoate <=> Dethiobiotin. 8-Amino-7-(carboxyamino)nonanoate + ATP <=> Dethiobiotin + ADP + Orthophosphate (R12934, EC 6.3.3.3). Catalysed by dethiobiotin synthetase: bioD.
* L-Glutamate + L-Cysteine <=> gamma-L-Glutamyl-L-cysteine. ATP + L-Glutamate + L-Cysteine <=> ADP + Orthophosphate + gamma-L-Glutamyl-L-cysteine (R00894, EC 6.3.2.2). Catalysed by glutamate---cysteine ligase / carboxylate-amine ligase: CHRYMOREF3P_0763.
* L-Histidine <=> Hercynine. L-Histidine + 3 S-Adenosyl-L-methionine + H+ <=> Hercynine + 3 S-Adenosyl-L-homocysteine (R01169, EC 2.1.1.44). Catalysed by L-histidine Nalpha-methyltransferase: egtD (CHRYMOREF3P_1264).
* Decaprenol phosphate + UDP-N-acetyl-D-glucosamine <=> GlcNAc-pyrophosphoryldecaprenol. UDP-N-acetyl-D-glucosamine + Decaprenol phosphate <=> UMP + GlcNAc-pyrophosphoryldecaprenol (R12075, EC 2.7.8.35). Catalysed by UDP-GlcNAc:undecaprenyl-phosphate/decaprenyl-phosphate GlcNAc-1-phosphate transferase: CHRYMOREF3P_2528.
* N4-Acetylaminobutanal <=> 4-Acetamidobutanoate. N4-Acetylaminobutanal + NAD+ + H2O <=> 4-Acetamidobutanoate + NADH + H+ (R05050, EC 1.2.1.3). Catalysed by aldehyde dehydrogenase (NAD+): aldH, mdlD, ald.
* (S)-Malate <=> Pyruvate + CO2. (S)-Malate + NADP+ <=> Pyruvate + CO2 + NADPH + H+ (R00216, EC 1.1.1.40). Catalysed by malate dehydrogenase (oxaloacetate-decarboxylating)(NADP+): maeB (CHRYMOREF3P_3559).
* UDP-alpha-D-galactose <=> UDP-glucose. UDP-glucose <=> UDP-alpha-D-galactose (R00291, EC 5.1.3.2). Catalysed by UDP-glucose 4-epimerase: galE (CHRYMOREF3P_4597).
* 1-Acyl-sn-glycerol 3-phosphate <=> Phosphatidate. Phosphatidate + CoA <=> 1-Acyl-sn-glycerol 3-phosphate + Acyl-CoA (R02241, EC 2.3.1.51). Catalysed by 1-acyl-sn-glycerol-3-phosphate acyltransferase: CHRYMOREF3P_3555.
* Prephenate <=> 3-(4-Hydroxyphenyl)pyruvate. Prephenate + NAD+ <=> 3-(4-Hydroxyphenyl)pyruvate + CO2 + NADH + H+ (R01728, EC 1.3.1.12). Catalysed by prephenate dehydrogenase: CHRYMOREF3P_4298.
* Succinate semialdehyde <=> Succinate. Succinate semialdehyde + NAD+ + H2O <=> Succinate + NADH + H+ (R00713, EC 1.2.1.16). Catalysed by succinate-semialdehyde dehydrogenase / glutarate-semialdehyde dehydrogenase: gabD.
* Succinate semialdehyde <=> Succinate. Succinate semialdehyde + NADP+ + H2O <=> Succinate + NADPH + H+ (R00714, EC 1.2.1.16, 1.2.1.79). Catalysed by succinate-semialdehyde dehydrogenase / glutarate-semialdehyde dehydrogenase: gabD.
* alpha-D-Glucose 6-phosphate <=> D-Glucose 1-phosphate. D-Glucose 1-phosphate <=> alpha-D-Glucose 6-phosphate (R00959, EC 5.4.2.2). Catalysed by phosphoglucomutase: pgcA.
* Pectin <=> Pectate. Pectin + n H2O <=> n Methanol + Pectate (R02362, EC 3.1.1.11). Catalysed by pectinesterase: CHRYMOREF3P_1159, CHRYMOREF3P_1167.
* L-Ornithine <=> D-Ornithine (R00672, EC 5.1.1.10). Catalysed by amino-acid racemase: ygeA.
* L-Arogenate <=> L-Phenylalanine. L-Arogenate <=> L-Phenylalanine + H2O + CO2 (R00691, EC 4.2.1.51). Catalysed by prephenate dehydratase: pheA.
* L-Glutamate 5-semialdehyde <=> L-Glutamate. L-Glutamate 5-semialdehyde + NADP+ + H2O <=> L-Glutamate + NADPH + H+ (R13148, EC 1.2.1.88). Catalysed by 1-pyrroline-5-carboxylate dehydrogenase: CHRYMOREF3P_1465.
* Hexadecanoic acid <=> Palmitoyl-CoA. ATP + Hexadecanoic acid + CoA <=> AMP + Palmitoyl-CoA + Diphosphate (R01280, EC 6.2.1.3). Catalysed by long-chain-fatty-acid---CoA ligase: CHRYMOREF3P_1618, CHRYMOREF3P_4390.
* Ubiquinone + NADH + H+ => Ubiquinol + NAD+. Ubiquinone + NADH + H+ + 4 H+ <=> Ubiquinol + NAD+ + 4 H+ (R11945, EC 7.1.1.2). Catalysed by NADH-quinone oxidoreductase subunit A: nuoA (CHRYMOREF3P_3651); NADH-quinone oxidoreductase subunit B: nuoB (CHRYMOREF3P_3650); NADH-quinone oxidoreductase subunit C: nuoC (CHRYMOREF3P_3649); NADH-quinone oxidoreductase subunit D: nuoD (CHRYMOREF3P_3648); NADH-quinone oxidoreductase subunit E: nuoE (CHRYMOREF3P_3647); NADH-quinone oxidoreductase subunit F: nuoF (CHRYMOREF3P_3646); NADH-quinone oxidoreductase subunit G: CHRYMOREF3P_3644; NADH-quinone oxidoreductase subunit H: nuoH (CHRYMOREF3P_3643); NADH-quinone oxidoreductase subunit I: nuoI (CHRYMOREF3P_3642); NADH-quinone oxidoreductase subunit J: CHRYMOREF3P_3641; NADH-quinone oxidoreductase subunit K: nuoK (CHRYMOREF3P_3640); NADH-quinone oxidoreductase subunit L: nqo (CHRYMOREF3P_3639); NADH-quinone oxidoreductase subunit M: CHRYMOREF3P_3638.
* D-Ribose 5-phosphate <=> 5-Phospho-alpha-D-ribose 1-diphosphate. ATP + D-Ribose 5-phosphate <=> AMP + 5-Phospho-alpha-D-ribose 1-diphosphate (R01049, EC 2.7.6.1). Catalysed by ribose-phosphate pyrophosphokinase: prs (CHRYMOREF3P_3056).
* 2-Oxoadipate <=> Glutaryl-CoA. 2-Oxoadipate + CoA + NAD+ <=> Glutaryl-CoA + CO2 + NADH + H+ (R01933, EC 1.2.1.-). Catalysed by dihydrolipoyl dehydrogenase: CHRYMOREF3P_0806, lpdA; 2-oxoglutarate dehydrogenase E2 component (dihydrolipoamide succinyltransferase): bfmBB, sucB.
* Cadaverine <=> N-Hydroxycadaverine. Cadaverine + FADH2 + Oxygen <=> N-Hydroxycadaverine + FAD + H2O (R13598, EC 1.14.13.-). Catalysed by putrescine/cadaverine/1,3-diaminopropane N-hydroxylase: alcA (CHRYMOREF3P_0463).
